SRR9275288.asm1 (Gibbons-Lab/2021_microbiome_course_data): Purine metabolism
Organism: an organism or community that the file does not name
11 reactions and 8 genes.
The model file names no subsystems; reactions are grouped by the subsystem or pathway that their identifiers have in BiGG, VMH, KEGG or MetaCyc, so a group may be only a fragment of its pathway.

1. DGTP:pyruvate 2-O-phosphotransferase, cytosol, EC 2.7.1.40
   DGDP + H+ + Phosphoenolpyruvate → DGTP + Pyruvate  (cytosol)
   Genes: k141_41_25

2. ANTDR
   ATP + Reduced FMN → DATP + FMN C17H19N4O9P + H2O  (cytosol)
   Genes: k141_43_21

3. AP3S
   ADP + ATP + 4 H+ → P1,P3-Bis(5-adenosyl) triphosphate + Diphosphate  (cytosol)
   Genes: k141_23_293

4. TPHAP
   H2O + P1,P3-Bis(5-adenosyl) triphosphate → ADP + AMP + 5 H+  (cytosol)

5. Deoxyguanosine kinase, EC 2.7.1.113, 2.7.1.145, 2.7.1.74
   ATP + Deoxyguanosine → ADP + DGMP + H+  (cytosol)
   Genes: k141_23_137

6. GDPDPKE
   ATP + GTP + 6 H+ → AMP + PppGpp  (cytosol)
   Genes: k141_39_168 or k141_39_197

7. GDTPR
   H2O + PppGpp → 8 H+ + Phosphate + Guanosine 3',5'-bis(diphosphate)  (cytosol)
   Genes: k141_23_7 or k141_39_197

8. PPGPPDPE
   H2O + PppGpp → GTP + 7 H+ + Diphosphate  (cytosol)
   Genes: k141_39_168

9. Ribosylpyrimidine nucleosidase, EC 3.2.2.1, 3.2.2.8
   Guanosine + H2O → Guanine + D-Ribose  (cytosol)
   Genes: k141_39_355

10. RNTR2_2
   Reduced FMN + GTP → DGTP + FMN C17H19N4O9P + H2O  (cytosol)
   Genes: k141_43_21

11. DATP:pyruvate O2-phosphotransferase Purine metabolism EC:2.7.1.40
   DADP + H+ + Phosphoenolpyruvate → DATP + Pyruvate  (cytosol)
   Genes: k141_41_25